Robinsoniella_peoriensis_WT_SEED_model (LuisSoares/MMinte): Naphthalene degradation
Organism: Robinsoniella peoriensis
8 reactions and 11 genes.
The model file names no subsystems; reactions are grouped by the subsystem or pathway that their identifiers have in BiGG, VMH, KEGG or MetaCyc, so a group may be only a fragment of its pathway.

1. rxn04723, EC 1.2.1.-
   H2O + NAD + 3-Methylsalicylaldehyde <-> NADH + 2 H+ + 3-Methylsalicylate  (cytosol_0)
   Genes: fig|180332.3.peg.4947

2. rxn04712, EC 4.1.99.-
   Fumarate + 2-Methylnaphthalene -> Naphthyl-2-methyl-succinic acid  (cytosol_0)
   Genes: fig|180332.3.peg.973

3. 2 naphthylmethanol NAD oxidoreductase, EC 1.1.1.1
   NAD + (2-Naphthyl)methanol <-> NADH + H+ + 2-Naphthaldehyde  (cytosol_0)
   Genes: fig|180332.3.peg.916 or fig|180332.3.peg.2772 or fig|180332.3.peg.1269 or fig|180332.3.peg.2096 or fig|180332.3.peg.5649 or fig|180332.3.peg.204 or fig|180332.3.peg.318 or fig|180332.3.peg.2556 or fig|180332.3.peg.4149

4. rxn04737, EC 1.2.1.-
   H2O + NAD + 2-Naphthaldehyde <-> NADH + 2 H+ + 2-Naphthoic acid  (cytosol_0)
   Genes: fig|180332.3.peg.4947

5. salicylaldehyde:NAD+ oxidoreductase, EC 1.2.1.-, 1.2.1.65
   H2O + NAD + Salicylaldehyde <-> NADH + 2 H+ + SALC  (cytosol_0)
   Genes: fig|180332.3.peg.4947

6. 1 hydroxymethylnaphthalene NAD oxidoreductase, EC 1.1.1.1
   NAD + 1-Naphthalenemethanol <-> NADH + H+ + 1-Naphthaldehyde  (cytosol_0)
   Genes: fig|180332.3.peg.916 or fig|180332.3.peg.2772 or fig|180332.3.peg.1269 or fig|180332.3.peg.2096 or fig|180332.3.peg.5649 or fig|180332.3.peg.204 or fig|180332.3.peg.318 or fig|180332.3.peg.2556 or fig|180332.3.peg.4149

7. rxn04727, EC 1.2.1.-
   H2O + NAD + 1-Naphthaldehyde <-> NADH + 2 H+ + 1-Naphthoic acid  (cytosol_0)
   Genes: fig|180332.3.peg.4947

8. rxn04744, EC 1.2.1.-
   H2O + NAD + 4-Hydroxymethylsalicylaldehyde <-> NADH + 2 H+ + 4-Hydroxymethylsalicylate  (cytosol_0)
   Genes: fig|180332.3.peg.4947

Genes: fig|180332.3.peg.4947, fig|180332.3.peg.973, fig|180332.3.peg.916, fig|180332.3.peg.2772, fig|180332.3.peg.1269, fig|180332.3.peg.2096, fig|180332.3.peg.5649, fig|180332.3.peg.204, fig|180332.3.peg.318, fig|180332.3.peg.2556, fig|180332.3.peg.4149